Pathway: Biosynthesis of cofactors - Nocardioides baekrokdamisoli
KEGG pathway nbe01240
Organism: Nocardioides baekrokdamisoli (Prokaryotes > Bacteria > Actinomycetota > Nocardioides)
Genes are placed on KEGG's reference pathway by orthology. The organism may not use every step.
Only part of this genome's gene assignments is listed here.
Class: Pathway map

[Cobalamin biosynthesis, cobyrinate a,c-diamide => cobalamin (module M00122, complete in this genome)]
1. Cob(II)yrinate a,c diamide => Adenosyl cobyrinate a,c diamide. 2 ATP + 2 Cob(II)yrinate a,c diamide + [Reduced NADPH---hemoprotein reductase] <=> 2 Triphosphate + 2 Adenosyl cobyrinate a,c diamide + [Oxidized NADPH---hemoprotein reductase] (R12184, EC 2.5.1.17). Catalysed by cob(I)alamin adenosyltransferase: Back2_04510; cob(I)alamin adenosyltransferase: cobO (Back2_04960).
2. Adenosyl cobyrinate a,c diamide => Adenosyl cobyrinate hexaamide. Adenosyl cobyrinate a,c diamide + 4 L-Glutamine + 4 ATP + 4 H2O <=> Adenosyl cobyrinate hexaamide + 4 L-Glutamate + 4 Orthophosphate + 4 ADP (R05225, EC 6.3.5.10). Catalysed by adenosylcobyric acid synthase: cobQ (Back2_04870).
3. Adenosyl cobyrinate hexaamide => Adenosyl cobinamide. ATP + Adenosyl cobyrinate hexaamide + (R)-1-Aminopropan-2-ol <=> ADP + Orthophosphate + Adenosyl cobinamide (R07302, EC 6.3.1.10). Catalysed by adenosylcobinamide-phosphate synthase: cobD (Back2_04930).
4. Adenosyl cobinamide => Adenosyl cobinamide phosphate. Adenosyl cobinamide + ATP <=> Adenosyl cobinamide phosphate + ADP (R05221, EC 2.7.1.156). Catalysed by adenosylcobinamide kinase / adenosylcobinamide-phosphate guanylyltransferase: cobU (Back2_04890). Alternatively: Adenosyl cobinamide + GTP <=> Adenosyl cobinamide phosphate + GDP (R06558, EC 2.7.1.156). Catalysed by adenosylcobinamide kinase / adenosylcobinamide-phosphate guanylyltransferase: cobU.
  Alternative to steps 3-4: Adenosyl cobyrinate hexaamide => Adenosyl cobinamide phosphate. Adenosyl cobyrinate hexaamide + D-1-Aminopropan-2-ol O-phosphate + ATP <=> Adenosyl cobinamide phosphate + ADP + Orthophosphate (R06529, EC 6.3.1.10). Catalysed by adenosylcobinamide-phosphate synthase: cobD.
5. Adenosyl cobinamide phosphate => Adenosine-GDP-cobinamide. Adenosyl cobinamide phosphate + GTP <=> Adenosine-GDP-cobinamide + Diphosphate (R05222, EC 2.7.7.62). Catalysed by adenosylcobinamide kinase / adenosylcobinamide-phosphate guanylyltransferase: cobU.
6. New starting compound: Dimethylbenzimidazole => N1-(5-Phospho-alpha-D-ribosyl)-5,6-dimethylbenzimidazole. Nicotinate D-ribonucleotide + Dimethylbenzimidazole <=> Nicotinate + N1-(5-Phospho-alpha-D-ribosyl)-5,6-dimethylbenzimidazole + H+ (R04148, EC 2.4.2.21). Catalysed by nicotinate-nucleotide--dimethylbenzimidazole phosphoribosyltransferase: Back2_23960.
7. N1-(5-Phospho-alpha-D-ribosyl)-5,6-dimethylbenzimidazole => alpha-Ribazole. N1-(5-Phospho-alpha-D-ribosyl)-5,6-dimethylbenzimidazole + H2O <=> alpha-Ribazole + Orthophosphate (R04594, EC 3.1.3.73). Catalysed by ribonuclease H / adenosylcobalamin/alpha-ribazole phosphatase: Back2_26740.
8. Adenosine-GDP-cobinamide + alpha-Ribazole => Cobamide coenzyme. Cobamide coenzyme + GMP <=> Adenosine-GDP-cobinamide + alpha-Ribazole (R05223, EC 2.7.8.26). Catalysed by adenosylcobinamide-GDP ribazoletransferase: cobS (Back2_04940).

[Heme biosynthesis, bacteria, glutamyl-tRNA => coproporphyrin III => heme (module M00926, complete in this genome)]
1. L-Glutamyl-tRNA(Glu) => (S)-4-Amino-5-oxopentanoate. L-Glutamyl-tRNA(Glu) + NADPH + H+ <=> (S)-4-Amino-5-oxopentanoate + tRNA(Glu) + NADP+ (R04109, EC 1.2.1.70). Catalysed by glutamyl-tRNA reductase: hemA (Back2_21160).
2. (S)-4-Amino-5-oxopentanoate => 5-Aminolevulinate. 5-Aminolevulinate <=> (S)-4-Amino-5-oxopentanoate (R02272, EC 5.4.3.8). Catalysed by glutamate-1-semialdehyde 2,1-aminomutase: hemL (Back2_21200).
3. 5-Aminolevulinate => Porphobilinogen. 2 5-Aminolevulinate <=> Porphobilinogen + 2 H2O (R00036, EC 4.2.1.24). Catalysed by porphobilinogen synthase: Back2_21190.
4. Porphobilinogen => Hydroxymethylbilane. 4 Porphobilinogen + H2O <=> Hydroxymethylbilane + 4 Ammonia (R00084, EC 2.5.1.61). Catalysed by hydroxymethylbilane synthase: hemC (Back2_21170).
5. Hydroxymethylbilane => Uroporphyrinogen III. Hydroxymethylbilane <=> Uroporphyrinogen III + H2O (R03165, EC 4.2.1.75). Catalysed by uroporphyrinogen-III synthase: hemD (Back2_14480); uroporphyrinogen III methyltransferase / synthase: Back2_21180.
6. Uroporphyrinogen III => Coproporphyrinogen III. Uroporphyrinogen III <=> Coproporphyrinogen III + 4 CO2 (R03197, EC 4.1.1.37). Catalysed by uroporphyrinogen decarboxylase: hemE (Back2_22280).
7. Coproporphyrinogen III => Coproporphyrin III. Coproporphyrinogen III + 3 Oxygen <=> Coproporphyrin III + 3 Hydrogen peroxide (R04178, EC 1.3.3.15). Catalysed by protoporphyrinogen/coproporphyrinogen III oxidase: hemY (Back2_22290).
8. Coproporphyrin III => Fe-coproporphyrin III. Fe-coproporphyrin III + 2 H+ <=> Coproporphyrin III + Fe2+ (R11329, EC 4.99.1.9). Catalysed by protoporphyrin/coproporphyrin ferrochelatase: hemH (Back2_02480).
9. Fe-coproporphyrin III => Heme. Fe-coproporphyrin III + 2 Hydrogen peroxide <=> Heme + 2 CO2 + 4 H2O (R11522, EC 1.3.98.5). Catalysed by hydrogen peroxide-dependent heme synthase: Back2_22300.

[Siroheme biosynthesis, glutamyl-tRNA => siroheme (module M00846, complete in this genome)]
1. L-Glutamyl-tRNA(Glu) => (S)-4-Amino-5-oxopentanoate. Reaction R04109 (hemA), as in step 1 of module M00926.
2. (S)-4-Amino-5-oxopentanoate => 5-Aminolevulinate. Reaction R02272 (hemL), as in step 2 of module M00926.
3. 5-Aminolevulinate => Porphobilinogen. Reaction R00036 (Back2_21190), as in step 3 of module M00926.
4. Porphobilinogen => Hydroxymethylbilane. Reaction R00084 (hemC), as in step 4 of module M00926.
5. Hydroxymethylbilane => Uroporphyrinogen III. Reaction R03165 (hemD, Back2_21180), as in step 5 of module M00926.
6. Uroporphyrinogen III => Precorrin 2. 2 S-Adenosyl-L-methionine + Uroporphyrinogen III <=> 2 S-Adenosyl-L-homocysteine + Precorrin 2 (R03194, EC 2.1.1.107). Catalysed by uroporphyrin-III C-methyltransferase / precorrin-2 dehydrogenase / sirohydrochlorin ferrochelatase: Back2_02040; uroporphyrinogen III methyltransferase / synthase: Back2_21180.
7. Precorrin 2 => Sirohydrochlorin. Precorrin 2 + NAD+ <=> Sirohydrochlorin + NADH + H+ (R03947, EC 1.3.1.76). Catalysed by uroporphyrin-III C-methyltransferase / precorrin-2 dehydrogenase / sirohydrochlorin ferrochelatase: Back2_02040.
8. Sirohydrochlorin => Siroheme. Siroheme + 2 H+ <=> Fe2+ + Sirohydrochlorin (R02864, EC 4.99.1.4). Catalysed by uroporphyrin-III C-methyltransferase / precorrin-2 dehydrogenase / sirohydrochlorin ferrochelatase: Back2_02040.

[Pyrimidine ribonucleotide biosynthesis, UMP => UDP/UTP,CDP/CTP (module M00052, complete in this genome)]
1. UMP <=> UDP. ATP + UMP <=> ADP + UDP (R00158, EC 2.7.4.22). Catalysed by uridylate kinase: pyrH (Back2_25160).
2. UDP <=> UTP. ATP + UDP <=> ADP + UTP (R00156, EC 2.7.4.6). Catalysed by nucleoside-diphosphate kinase: ndk (Back2_23620).
3. UTP => CTP. ATP + UTP + Ammonia <=> ADP + Orthophosphate + CTP (R00571, EC 6.3.4.2). Catalysed by CTP synthase: pyrG (Back2_03420). Alternatively: ATP + UTP + L-Glutamine + H2O <=> ADP + Orthophosphate + CTP + L-Glutamate (R00573, EC 6.3.4.2). Catalysed by CTP synthase: pyrG.
4. CTP <=> CDP. ATP + CDP <=> ADP + CTP (R00570, EC 2.7.4.6). Catalysed by nucleoside-diphosphate kinase: ndk.

[NAD biosynthesis, aspartate => quinolinate => NAD (module M00115, complete in this genome)]
1. L-Aspartate => Iminoaspartate. L-Aspartate + Oxygen <=> Iminoaspartate + Hydrogen peroxide (R00481, EC 1.4.3.16). Catalysed by L-aspartate oxidase: nadB (Back2_20830).
2. Iminoaspartate => Quinolinate. Quinolinate + 2 H2O + Orthophosphate <=> Iminoaspartate + Glycerone phosphate (R04292, EC 2.5.1.72). Catalysed by quinolinate synthase: nadA (Back2_25560).
3. Quinolinate => Nicotinate D-ribonucleotide. Nicotinate D-ribonucleotide + Diphosphate + CO2 <=> Quinolinate + 5-Phospho-alpha-D-ribose 1-diphosphate (R03348, EC 2.4.2.19). Catalysed by nicotinate-nucleotide pyrophosphorylase (carboxylating): Back2_20840.
4. Nicotinate D-ribonucleotide => Deamino-NAD+. ATP + Nicotinate D-ribonucleotide <=> Diphosphate + Deamino-NAD+ (R03005, EC 2.7.7.18). Catalysed by nicotinate-nucleotide adenylyltransferase: nadD (Back2_04160).
5. Deamino-NAD+ => NAD+. ATP + Deamino-NAD+ + L-Glutamine + H2O <=> AMP + Diphosphate + NAD+ + L-Glutamate (R00257, EC 6.3.5.1). Catalysed by NAD+ synthase (glutamine-hydrolysing): nadE (Back2_28270).

[Coenzyme A biosynthesis, pantothenate => CoA (module M00120, complete in this genome)]
1. Pantothenate => D-4'-Phosphopantothenate. ATP + Pantothenate <=> ADP + D-4'-Phosphopantothenate (R03018, EC 2.7.1.33). Catalysed by type I pantothenate kinase: coaA (Back2_11270); type III pantothenate kinase: coaX (Back2_20850).
2. D-4'-Phosphopantothenate => (R)-4'-Phosphopantothenoyl-L-cysteine. CTP + D-4'-Phosphopantothenate + L-Cysteine <=> CMP + Diphosphate + (R)-4'-Phosphopantothenoyl-L-cysteine (R04231, EC 6.3.2.5). Catalysed by phosphopantothenoylcysteine decarboxylase / phosphopantothenate---cysteine ligase: Back2_05680.
3. (R)-4'-Phosphopantothenoyl-L-cysteine => Pantetheine 4'-phosphate. (R)-4'-Phosphopantothenoyl-L-cysteine <=> Pantetheine 4'-phosphate + CO2 (R03269, EC 4.1.1.36). Catalysed by phosphopantothenoylcysteine decarboxylase / phosphopantothenate---cysteine ligase: Back2_05680.
4. Pantetheine 4'-phosphate => Dephospho-CoA. ATP + Pantetheine 4'-phosphate <=> Diphosphate + Dephospho-CoA (R03035, EC 2.7.7.3). Catalysed by pantetheine-phosphate adenylyltransferase: coaD (Back2_24770).
5. Dephospho-CoA => CoA. ATP + Dephospho-CoA <=> ADP + CoA (R00130, EC 2.7.1.24). Catalysed by dephospho-CoA kinase: coaE (Back2_05250).

[Biotin biosynthesis, pimeloyl-ACP/CoA => biotin (module M00123, complete in this genome)]
1. Pimeloyl-[acyl-carrier protein] => 8-Amino-7-oxononanoate. Pimeloyl-[acyl-carrier protein] + L-Alanine <=> 8-Amino-7-oxononanoate + Acyl-carrier protein + CO2 (R10124, EC 2.3.1.47). Catalysed by 8-amino-7-oxononanoate synthase: Back2_24400.
2. New starting compound: Pimeloyl-CoA => 8-Amino-7-oxononanoate. Pimeloyl-CoA + L-Alanine <=> 8-Amino-7-oxononanoate + CoA + CO2 (R03210, EC 2.3.1.47). Catalysed by 8-amino-7-oxononanoate synthase: Back2_24400.
3. 8-Amino-7-oxononanoate => 7,8-Diaminononanoate. S-Adenosyl-L-methionine + 8-Amino-7-oxononanoate <=> S-Adenosyl-4-methylthio-2-oxobutanoate + 7,8-Diaminononanoate (R03231, EC 2.6.1.62). Catalysed by adenosylmethionine---8-amino-7-oxononanoate aminotransferase: bioA (Back2_24410).
4. 7,8-Diaminononanoate => Dethiobiotin. ATP + 7,8-Diaminononanoate + CO2 <=> ADP + Orthophosphate + Dethiobiotin (R03182, EC 6.3.3.3). Catalysed by dethiobiotin synthetase: bioD (Back2_24390).
5. Dethiobiotin => Biotin. Dethiobiotin + Sulfur donor + 2 S-Adenosyl-L-methionine + 2 e- + 2 H+ <=> Biotin + 2 L-Methionine + 2 5'-Deoxyadenosine (R01078, EC 2.8.1.6). Catalysed by biotin synthase: bioB (Back2_24420).

[Adenine ribonucleotide biosynthesis, IMP => ADP,ATP (module M00049, complete in this genome)]
1. IMP => N6-(1,2-Dicarboxyethyl)-AMP. GTP + IMP + L-Aspartate <=> GDP + Orthophosphate + N6-(1,2-Dicarboxyethyl)-AMP (R01135, EC 6.3.4.4). Catalysed by adenylosuccinate synthase: purA (Back2_15440).
2. N6-(1,2-Dicarboxyethyl)-AMP => AMP. N6-(1,2-Dicarboxyethyl)-AMP <=> Fumarate + AMP (R01083, EC 4.3.2.2). Catalysed by adenylosuccinate lyase: purB (Back2_15330).
3. AMP => ADP. ATP + AMP <=> 2 ADP (R00127, EC 2.7.4.3). Catalysed by adenylate kinase: adk (Back2_22060).
4. ADP => ATP. ATP + NDP <=> ADP + Nucleoside triphosphate (R00331, EC 2.7.4.6). Catalysed by nucleoside-diphosphate kinase: ndk.

[Lipoic acid biosynthesis, plants and bacteria, octanoyl-ACP => dihydrolipoyl-E2/H (module M00881, complete in this genome)]
1. Octanoyl-[acp] => [Lipoyl-carrier protein E2]-N6-octanoyl-L-lysine. Octanoyl-[acp] + Lipoyl-carrier protein E2 <=> [Lipoyl-carrier protein E2]-N6-octanoyl-L-lysine + Acyl-carrier protein (R12427, EC 2.3.1.181). Catalysed by lipoyl(octanoyl) transferase: lipB (Back2_01080).
2. [Lipoyl-carrier protein E2]-N6-octanoyl-L-lysine => Enzyme N6-(dihydrolipoyl)lysine. [Lipoyl-carrier protein E2]-N6-octanoyl-L-lysine + [Fe-S] cluster scaffold protein carrying a [4Fe-4S]2+ cluster + 2 S-Adenosyl-L-methionine + 2 Reduced [2Fe-2S] ferredoxin + 8 H+ <=> Enzyme N6-(dihydrolipoyl)lysine + [Fe-S] cluster scaffold protein + 2 Hydrogen sulfide + 4 Fe2+ + 2 L-Methionine + 2 5'-Deoxyadenosine + 2 Oxidized [2Fe-2S] ferredoxin (R12423, EC 2.8.1.8). Catalysed by lipoyl synthase: lipA (Back2_01070).
3. From the substrate of step 1: Octanoyl-[acp] => [Glycine cleavage system H]-N6-octanoyl-L-lysine. Octanoyl-[acp] + Glycine cleavage system H <=> [Glycine cleavage system H]-N6-octanoyl-L-lysine + Acyl-carrier protein (R12428, EC 2.3.1.181). Catalysed by lipoyl(octanoyl) transferase: lipB.
4. [Glycine cleavage system H]-N6-octanoyl-L-lysine => Dihydrolipoylprotein. [Glycine cleavage system H]-N6-octanoyl-L-lysine + [Fe-S] cluster scaffold protein carrying a [4Fe-4S]2+ cluster + 2 S-Adenosyl-L-methionine + 2 Reduced [2Fe-2S] ferredoxin + 8 H+ <=> Dihydrolipoylprotein + [Fe-S] cluster scaffold protein + 2 Hydrogen sulfide + 4 Fe2+ + 2 L-Methionine + 2 5'-Deoxyadenosine + 2 Oxidized [2Fe-2S] ferredoxin (R12424, EC 2.8.1.8). Catalysed by lipoyl synthase: lipA.

[Cobalamin biosynthesis, aerobic, uroporphyrinogen III => precorrin 2 => cobyrinate a,c-diamide (module M00925, partly present)]
1. Uroporphyrinogen III => Precorrin 2. Reaction R03194 (Back2_02040, Back2_21180), as in step 6 of module M00846.
2. Precorrin 2 => Precorrin 3A. S-Adenosyl-L-methionine + Precorrin 2 <=> S-Adenosyl-L-homocysteine + Precorrin 3A + H+ (R03948, EC 2.1.1.130). Catalysed by precorrin-2 C20-methyltransferase / precorrin-3B C17-methyltransferase: cobI (Back2_05010).
3. Precorrin 3A => Precorrin 3B. Precorrin 3A + Oxygen + NADH + H+ <=> Precorrin 3B + NAD+ + H2O (R05217, EC 1.14.13.83). Catalysed by precorrin-3B synthase: Back2_05030.
4. Precorrin 3B => Precorrin 4. S-Adenosyl-L-methionine + Precorrin 3B <=> S-Adenosyl-L-homocysteine + Precorrin 4 (R05180, EC 2.1.1.131). Catalysed by precorrin-2 C20-methyltransferase / precorrin-3B C17-methyltransferase: cobI.
5. Precorrin 4 => Precorrin 5. S-Adenosyl-L-methionine + Precorrin 4 <=> S-Adenosyl-L-homocysteine + Precorrin 5 (R05181, EC 2.1.1.133). Catalysed by precorrin-4/cobalt-precorrin-4 C11-methyltransferase: cobM (Back2_05000).
6. Precorrin 5 => Precorrin 6X. Precorrin 6X + Acetate + S-Adenosyl-L-homocysteine <=> Precorrin 5 + S-Adenosyl-L-methionine + H2O (R05219, EC 2.1.1.152). Catalysed by precorrin-6A synthase: Back2_04860.
7. Precorrin 6X => Precorrin 6Y. Precorrin 6Y + NADP+ <=> Precorrin 6X + NADPH + H+ (R05150, EC 1.3.1.54). Catalysed by precorrin-6A/cobalt-precorrin-6A reductase: Back2_04880.
8. Precorrin 6Y => Precorrin 8X. 2 S-Adenosyl-L-methionine + Precorrin 6Y <=> 2 S-Adenosyl-L-homocysteine + Precorrin 8X + CO2 (R05149, EC 2.1.1.132). Catalysed by precorrin-6B C5,15-methyltransferase / cobalt-precorrin-6B C5,C15-methyltransferase: cobL (Back2_04980).
9. Precorrin 8X <=> Hydrogenobyrinate (R05177, EC 5.4.99.61). Catalysed by precorrin-8X/cobalt-precorrin-8 methylmutase: cobH (Back2_05020).
10. Hydrogenobyrinate => Hydrogenobyrinate a,c diamide. Hydrogenobyrinate + 2 L-Glutamine + 2 ATP + 2 H2O <=> Hydrogenobyrinate a,c diamide + 2 Orthophosphate + 2 L-Glutamate + 2 ADP (R05224, EC 6.3.5.9). Catalysed by cobyrinic acid a,c-diamide synthase: Back2_04950.
11. Hydrogenobyrinate a,c diamide => Cob(II)yrinate a,c diamide. Hydrogenobyrinate a,c diamide + Cobalt ion + ATP + H2O <=> Cob(II)yrinate a,c diamide + Orthophosphate + ADP + H+ (R05227, EC 6.6.1.2). Catalysed by cobaltochelatase CobN: cobN (Back2_04850).

[Heme biosynthesis, plants and bacteria, glutamate => heme (module M00121, partly present)]
1. L-Glutamate => L-Glutamyl-tRNA(Glu). tRNA(Glu) + L-Glutamate + ATP <=> L-Glutamyl-tRNA(Glu) + Diphosphate + AMP (R05578, EC 6.1.1.17). Catalysed by glutamyl-tRNA synthetase: gltX (Back2_24510).
2. L-Glutamyl-tRNA(Glu) => (S)-4-Amino-5-oxopentanoate. Reaction R04109 (hemA), as in step 1 of module M00926.
3. (S)-4-Amino-5-oxopentanoate => 5-Aminolevulinate. Reaction R02272 (hemL), as in step 2 of module M00926.
4. 5-Aminolevulinate => Porphobilinogen. Reaction R00036 (Back2_21190), as in step 3 of module M00926.
5. Porphobilinogen => Hydroxymethylbilane. Reaction R00084 (hemC), as in step 4 of module M00926.
6. Hydroxymethylbilane => Uroporphyrinogen III. Reaction R03165 (hemD, Back2_21180), as in step 5 of module M00926.
7. Uroporphyrinogen III => Coproporphyrinogen III. Reaction R03197 (hemE), as in step 6 of module M00926.
8. Coproporphyrinogen III => Protoporphyrinogen IX. Reaction R03220 or R06895.
9. Protoporphyrinogen IX => Protoporphyrin. Protoporphyrinogen IX + 3 Oxygen <=> Protoporphyrin + 3 Hydrogen peroxide (R03222, EC 1.3.3.4). Catalysed by protoporphyrinogen/coproporphyrinogen III oxidase: hemY.
10. Protoporphyrin => Heme. Protoporphyrin + Fe2+ <=> Heme + 2 H+ (R00310, EC 4.98.1.1). Catalysed by protoporphyrin/coproporphyrin ferrochelatase: hemH.

[Riboflavin biosynthesis, plants and bacteria, GTP => riboflavin/FMN/FAD (module M00125, partly present)]
1. GTP => 2,5-Diamino-6-(5-phospho-D-ribosylamino)pyrimidin-4(3H)-one. GTP + 4 H2O <=> Formate + 2,5-Diamino-6-(5-phospho-D-ribosylamino)pyrimidin-4(3H)-one + 2 Orthophosphate (R00425, EC 3.5.4.25). Catalysed by 3,4-dihydroxy 2-butanone 4-phosphate synthase / GTP cyclohydrolase II: ribBA (Back2_05500).
2. 2,5-Diamino-6-(5-phospho-D-ribosylamino)pyrimidin-4(3H)-one => 5-Amino-6-(5'-phosphoribosylamino)uracil. 2,5-Diamino-6-(5-phospho-D-ribosylamino)pyrimidin-4(3H)-one + H2O <=> 5-Amino-6-(5'-phosphoribosylamino)uracil + Ammonia (R03459, EC 3.5.4.26). Catalysed by diaminohydroxyphosphoribosylaminopyrimidine deaminase / 5-amino-6-(5-phosphoribosylamino)uracil reductase: Back2_05520.
3. 5-Amino-6-(5'-phosphoribosylamino)uracil => 5-Amino-6-(5'-phospho-D-ribitylamino)uracil. 5-Amino-6-(5'-phospho-D-ribitylamino)uracil + NADP+ <=> 5-Amino-6-(5'-phosphoribosylamino)uracil + NADPH + H+ (R03458, EC 1.1.1.193). Catalysed by diaminohydroxyphosphoribosylaminopyrimidine deaminase / 5-amino-6-(5-phosphoribosylamino)uracil reductase: Back2_05520.
4. 5-Amino-6-(5'-phospho-D-ribitylamino)uracil => 5-Amino-6-(1-D-ribitylamino)uracil. Reaction R07280.
5. New starting compound: D-Ribulose 5-phosphate => L-3,4-Dihydroxybutan-2-one 4-phosphate. D-Ribulose 5-phosphate <=> L-3,4-Dihydroxybutan-2-one 4-phosphate + Formate (R07281, EC 4.1.99.12). Catalysed by 3,4-dihydroxy 2-butanone 4-phosphate synthase / GTP cyclohydrolase II: ribBA.
6. 5-Amino-6-(1-D-ribitylamino)uracil + L-3,4-Dihydroxybutan-2-one 4-phosphate => 6,7-Dimethyl-8-(D-ribityl)lumazine. 5-Amino-6-(1-D-ribitylamino)uracil + L-3,4-Dihydroxybutan-2-one 4-phosphate <=> 6,7-Dimethyl-8-(D-ribityl)lumazine + 2 H2O + Orthophosphate (R04457, EC 2.5.1.78). Catalysed by 6,7-dimethyl-8-ribityllumazine synthase: ribH (Back2_05490).
7. 6,7-Dimethyl-8-(D-ribityl)lumazine => Riboflavin. 2 6,7-Dimethyl-8-(D-ribityl)lumazine <=> Riboflavin + 5-Amino-6-(1-D-ribitylamino)uracil (R00066, EC 2.5.1.9). Catalysed by riboflavin synthase: Back2_05510.
8. Riboflavin => FMN. ATP + Riboflavin <=> ADP + FMN (R00549, EC 2.7.1.26). Catalysed by riboflavin kinase / FMN adenylyltransferase: Back2_25400.
9. FMN => FAD. ATP + FMN <=> Diphosphate + FAD (R00161, EC 2.7.7.2). Catalysed by riboflavin kinase / FMN adenylyltransferase: Back2_25400.

[Menaquinone biosynthesis, chorismate (+ polyprenyl-PP) => menaquinol (module M00116, partly present)]
1. Chorismate <=> Isochorismate (R01717, EC 5.4.4.2). Catalysed by menaquinone-specific isochorismate synthase: Back2_21340.
2. Isochorismate => 2-Succinyl-5-enolpyruvyl-6-hydroxy-3-cyclohexene-1-carboxylate. Isochorismate + 2-Oxoglutarate <=> 2-Succinyl-5-enolpyruvyl-6-hydroxy-3-cyclohexene-1-carboxylate + CO2 (R08165, EC 2.2.1.9). Catalysed by 2-succinyl-5-enolpyruvyl-6-hydroxy-3-cyclohexene-1-carboxylate synthase: menD (Back2_21300).
3. 2-Succinyl-5-enolpyruvyl-6-hydroxy-3-cyclohexene-1-carboxylate => (1R,6R)-6-Hydroxy-2-succinylcyclohexa-2,4-diene-1-carboxylate. Reaction R08166.
4. (1R,6R)-6-Hydroxy-2-succinylcyclohexa-2,4-diene-1-carboxylate => 2-Succinylbenzoate. 2-Succinylbenzoate + H2O <=> (1R,6R)-6-Hydroxy-2-succinylcyclohexa-2,4-diene-1-carboxylate (R04031, EC 4.2.1.113). Catalysed by o-succinylbenzoate synthase: menC (Back2_21290).
5. 2-Succinylbenzoate => 2-Succinylbenzoyl-CoA. ATP + 2-Succinylbenzoate + CoA <=> AMP + Diphosphate + 2-Succinylbenzoyl-CoA (R04030, EC 6.2.1.26). Catalysed by o-succinylbenzoate---CoA ligase: Back2_21280.
6. 2-Succinylbenzoyl-CoA => 1,4-Dihydroxy-2-naphthoyl-CoA. 2-Succinylbenzoyl-CoA <=> 1,4-Dihydroxy-2-naphthoyl-CoA + H2O (R07263, EC 4.1.3.36). Catalysed by naphthoate synthase: menB (Back2_18700).
7. 1,4-Dihydroxy-2-naphthoyl-CoA => 1,4-Dihydroxy-2-naphthoate. Reaction R07262.
8. 1,4-Dihydroxy-2-naphthoate + all-trans-Polyprenyl diphosphate => Demethylmenaquinol. all-trans-Polyprenyl diphosphate + 1,4-Dihydroxy-2-naphthoate <=> Demethylmenaquinol + Diphosphate + CO2 (R10757, EC 2.5.1.74). Catalysed by 1,4-dihydroxy-2-naphthoate polyprenyltransferase: menA (Back2_21270).
9. Demethylmenaquinol => Menaquinol. Demethylmenaquinol + S-Adenosyl-L-methionine <=> Menaquinol + S-Adenosyl-L-homocysteine (R09736, EC 2.1.1.163). Catalysed by demethylmenaquinone methyltransferase / 2-methoxy-6-polyprenyl-1,4-benzoquinol methylase: menG (Back2_21360).

[De novo pyrimidine biosynthesis, glutamine (+ PRPP) => UMP (module M00051, partly present)]
1. L-Glutamine => Carbamoyl phosphate. 2 ATP + L-Glutamine + HCO3- + H2O <=> 2 ADP + Orthophosphate + L-Glutamate + Carbamoyl phosphate (R00575, EC 6.3.5.5). Catalysed by carbamoyl-phosphate synthase large subunit: carB (Back2_05760); carbamoyl-phosphate synthase small subunit: carA (Back2_05770).
2. Carbamoyl phosphate => N-Carbamoyl-L-aspartate. Carbamoyl phosphate + L-Aspartate <=> Orthophosphate + N-Carbamoyl-L-aspartate (R01397, EC 2.1.3.2). Catalysed by aspartate carbamoyltransferase catalytic subunit: pyrB (Back2_05840).
3. N-Carbamoyl-L-aspartate => (S)-Dihydroorotate. (S)-Dihydroorotate + H2O <=> N-Carbamoyl-L-aspartate (R01993, EC 3.5.2.3). Catalysed by dihydroorotase: pyrC (Back2_05830).
4. (S)-Dihydroorotate => Orotate. (S)-Dihydroorotate + Quinone <=> Orotate + Hydroquinone (R01868, EC 1.3.5.2). Catalysed by dihydroorotate dehydrogenase: pyrD (Back2_05750).
5. Orotate + 5-Phospho-alpha-D-ribose 1-diphosphate => Orotidine 5'-phosphate. Orotidine 5'-phosphate + Diphosphate <=> Orotate + 5-Phospho-alpha-D-ribose 1-diphosphate (R01870, EC 2.4.2.10). Catalysed by orotate phosphoribosyltransferase: pyrE (Back2_15540).
6. Orotidine 5'-phosphate => UMP. Orotidine 5'-phosphate <=> UMP + CO2 (R00965, EC 4.1.1.23). Catalysed by orotidine-5'-phosphate decarboxylase: pyrF (Back2_05740).

[Pantothenate biosynthesis, valine/L-aspartate => pantothenate (module M00119, partly present)]
1. L-Valine <=> 3-Methyl-2-oxobutanoic acid. L-Valine + 2-Oxoglutarate <=> 3-Methyl-2-oxobutanoic acid + L-Glutamate (R01214, EC 2.6.1.42). Catalysed by branched-chain amino acid aminotransferase: Back2_02940, ilvE (Back2_24250).
2. 3-Methyl-2-oxobutanoic acid => 2-Dehydropantoate. 5,10-Methylenetetrahydrofolate + 3-Methyl-2-oxobutanoic acid + H2O <=> Tetrahydrofolate + 2-Dehydropantoate (R01226, EC 2.1.2.11). Catalysed by 3-methyl-2-oxobutanoate hydroxymethyltransferase: panB (Back2_28250).
3. 2-Dehydropantoate => (R)-Pantoate. Reaction R02472.
4. New starting compound: L-Aspartate => beta-Alanine. L-Aspartate <=> beta-Alanine + CO2 (R00489, EC 4.1.1.11). Catalysed by aspartate 1-decarboxylase: panD (Back2_20820).
5. (R)-Pantoate + beta-Alanine => Pantothenate. ATP + (R)-Pantoate + beta-Alanine <=> AMP + Diphosphate + Pantothenate (R02473, EC 6.3.2.1). Catalysed by pantoate--beta-alanine ligase: Back2_20810.

[F420 biosynthesis, archaea (module M00378, partly present)]
1. 5-Amino-6-(1-D-ribitylamino)uracil => 5-Amino-5-(4-hydroxybenzyl)-6-(D-ribitylimino)-5,6-dihydrouracil. Reaction R12161.
2. 5-Amino-5-(4-hydroxybenzyl)-6-(D-ribitylimino)-5,6-dihydrouracil => 7,8-Didemethyl-8-hydroxy-5-deazariboflavin. Reaction R12162.
3. New starting compound: (2S)-2-Phospholactate => (2S)-Lactyl-2-diphospho-5'-guanosine. (2S)-2-Phospholactate + GTP <=> (2S)-Lactyl-2-diphospho-5'-guanosine + Diphosphate (R09397, EC 2.7.7.68). Catalysed by 2-phospho-L-lactate/phosphoenolpyruvate guanylyltransferase: cofC (Back2_26840).
4. (2S)-Lactyl-2-diphospho-5'-guanosine + 7,8-Didemethyl-8-hydroxy-5-deazariboflavin => Coenzyme F420-0. 7,8-Didemethyl-8-hydroxy-5-deazariboflavin + (2S)-Lactyl-2-diphospho-5'-guanosine <=> Coenzyme F420-0 + GMP (R09398, EC 2.7.8.28). Catalysed by LPPG:FO 2-phospho-L-lactate transferase: cofD (Back2_26820).
5. Coenzyme F420-0 => Coenzyme F420-1. Coenzyme F420-0 + GTP + L-Glutamate <=> Coenzyme F420-1 + GDP + Orthophosphate (R09399, EC 6.3.2.31). Catalysed by coenzyme F420-0:L-glutamate ligase / coenzyme F420-1:gamma-L-glutamate ligase: Back2_26830.
6. Coenzyme F420-1 => Coenzyme F420. Coenzyme F420-1 + GTP + L-Glutamate <=> Coenzyme F420 + GDP + Orthophosphate (R09400, EC 6.3.2.34). Catalysed by coenzyme F420-0:L-glutamate ligase / coenzyme F420-1:gamma-L-glutamate ligase: Back2_26830.

[Molybdenum cofactor biosynthesis, GTP => molybdenum cofactor (module M00880, partly present)]
1. GTP => (8S)-3',8-Cyclo-7,8-dihydroguanosine 5'-triphosphate. GTP + S-Adenosyl-L-methionine + Reduced acceptor <=> (8S)-3',8-Cyclo-7,8-dihydroguanosine 5'-triphosphate + 5'-Deoxyadenosine + L-Methionine + Acceptor (R09394, EC 4.1.99.22). Catalysed by GTP 3',8-cyclase: moaA (Back2_01910).
2. (8S)-3',8-Cyclo-7,8-dihydroguanosine 5'-triphosphate => Precursor Z. (8S)-3',8-Cyclo-7,8-dihydroguanosine 5'-triphosphate + H2O <=> Precursor Z + Diphosphate (R11372, EC 4.6.1.17). Catalysed by cyclic pyranopterin monophosphate synthase: moaC (Back2_11860).
3. Precursor Z => Molybdopterin. Precursor Z + 2 Thiocarboxy-[sulfur-carrier protein] <=> Molybdopterin + 2 Sulfur-carrier protein (R09395, EC 2.8.1.12). Catalysed by molybdopterin synthase catalytic subunit: Back2_07410.
4. Molybdopterin => Adenylated molybdopterin. Reaction R09726.
5. Adenylated molybdopterin => Molybdoenzyme molybdenum cofactor. Adenylated molybdopterin + Molybdate <=> Molybdoenzyme molybdenum cofactor + AMP + H2O (R09735, EC 2.10.1.1). Catalysed by molybdopterin molybdotransferase: moeA (Back2_11850).

[C1-unit interconversion, prokaryotes (module M00140, partly present)]
1. Tetrahydrofolate => 5,10-Methylenetetrahydrofolate. 5,10-Methylenetetrahydrofolate + Glycine + H2O <=> Tetrahydrofolate + L-Serine (R00945, EC 2.1.2.1). Catalysed by glycine hydroxymethyltransferase: glyA_1 (Back2_00950), glyA_2 (Back2_01410).
2. 5,10-Methylenetetrahydrofolate <=> 5,10-Methenyltetrahydrofolate. 5,10-Methylenetetrahydrofolate + NADP+ <=> 5,10-Methenyltetrahydrofolate + NADPH (R01220, EC 1.5.1.5). Catalysed by methylenetetrahydrofolate dehydrogenase (NADP+) / methenyltetrahydrofolate cyclohydrolase: folD_1 (Back2_00920), folD_2 (Back2_09200).
3. 5,10-Methenyltetrahydrofolate <=> 10-Formyltetrahydrofolate. 5,10-Methenyltetrahydrofolate + H2O <=> 10-Formyltetrahydrofolate + H+ (R01655, EC 3.5.4.9). Catalysed by methylenetetrahydrofolate dehydrogenase (NADP+) / methenyltetrahydrofolate cyclohydrolase: folD_1, folD_2.
4. 10-Formyltetrahydrofolate => Tetrahydrofolate. Reaction R00943.

[Further reactions]
  Cobalt-sirohydrochlorin => Cobalt-factor III. Cobalt-sirohydrochlorin + S-Adenosyl-L-methionine <=> Cobalt-factor III + S-Adenosyl-L-homocysteine (R05808, EC 2.1.1.151). Catalysed by precorrin-2 C20-methyltransferase / precorrin-3B C17-methyltransferase: cobI.
  Cobalt-precorrin 4 => Cobalt-precorrin 5A. Cobalt-precorrin 4 + S-Adenosyl-L-methionine <=> Cobalt-precorrin 5A + S-Adenosyl-L-homocysteine (R05810, EC 2.1.1.271). Catalysed by precorrin-4/cobalt-precorrin-4 C11-methyltransferase: cobM.
  Cobalt-precorrin 6 => Cobalt-dihydro-precorrin 6. Cobalt-precorrin 6 + NADH + H+ <=> Cobalt-dihydro-precorrin 6 + NAD+ (R05812, EC 1.3.1.106). Catalysed by precorrin-6A/cobalt-precorrin-6A reductase: Back2_04880.
  Cobalt-dihydro-precorrin 6 => Cobalt-precorrin 7. Cobalt-dihydro-precorrin 6 + S-Adenosyl-L-methionine <=> Cobalt-precorrin 7 + S-Adenosyl-L-homocysteine + CO2 (R07774, EC 2.1.1.196). Catalysed by precorrin-6B C5,15-methyltransferase / cobalt-precorrin-6B C5,C15-methyltransferase: cobL.
  Cobalt-precorrin 7 => Cobalt-precorrin 8. Cobalt-precorrin 7 + S-Adenosyl-L-methionine <=> Cobalt-precorrin 8 + S-Adenosyl-L-homocysteine (R07775, EC 2.1.1.289). Catalysed by precorrin-6B C5,15-methyltransferase / cobalt-precorrin-6B C5,C15-methyltransferase: cobL.
  Cobalt-precorrin 8 <=> Cobyrinate (R05814, EC 5.4.99.60). Catalysed by precorrin-8X/cobalt-precorrin-8 methylmutase: cobH.
  Cobyrinate => Cob(II)yrinate a,c diamide. Cobyrinate + 2 L-Glutamine + 2 ATP + 2 H2O <=> Cob(II)yrinate a,c diamide + 2 L-Glutamate + 2 ADP + 2 Orthophosphate (R05815, EC 6.3.5.11). Catalysed by cobyrinic acid a,c-diamide synthase: Back2_04950.
  3-Ketoglutaryl-[acp] methyl ester => 3-Hydroxyglutaryl-[acp] methyl ester. 3-Ketoglutaryl-[acp] methyl ester + NADPH + H+ <=> 3-Hydroxyglutaryl-[acp] methyl ester + NADP+ (R10116, EC 1.1.1.100). Catalysed by 3-oxoacyl-[acyl-carrier protein] reductase: fabG_1 (Back2_02730), fabG_3 (Back2_27320), Back2_29190.
  3-Ketopimeloyl-[acp] methyl ester => 3-Hydroxypimeloyl-[acp] methyl ester. 3-Ketopimeloyl-[acp] methyl ester + NADPH + H+ <=> 3-Hydroxypimeloyl-[acp] methyl ester + NADP+ (R10120, EC 1.1.1.100). Catalysed by 3-oxoacyl-[acyl-carrier protein] reductase: fabG_1, fabG_3, Back2_29190.
  Thiamin monophosphate => Thiamin diphosphate. ATP + Thiamin monophosphate <=> ADP + Thiamin diphosphate (R00617, EC 2.7.4.16). Catalysed by thiamine-monophosphate kinase: thiL (Back2_24720).
  2-Methoxy-6-all-trans-polyprenyl-1,4-benzoquinol => 5-Methoxy-2-methyl-3-(all-trans-polyprenyl)benzene-1,4-diol. S-Adenosyl-L-methionine + 2-Methoxy-6-all-trans-polyprenyl-1,4-benzoquinol <=> S-Adenosyl-L-homocysteine + 5-Methoxy-2-methyl-3-(all-trans-polyprenyl)benzene-1,4-diol (R09737, EC 2.1.1.201). Catalysed by demethylmenaquinone methyltransferase / 2-methoxy-6-polyprenyl-1,4-benzoquinol methylase: menG.
  D-Fructose 6-phosphate => D-Mannose 6-phosphate. D-Mannose 6-phosphate <=> D-Fructose 6-phosphate (R00772, EC 5.3.1.8). Catalysed by mannose-6-phosphate isomerase: Back2_13540.
  GDP-mannose <=> GDP-L-galactose (R00889, EC 5.1.3.18). Catalysed by GDP-D-mannose 3', 5'-epimerase: Back2_14110.
  7,8-Dihydroneopterin => 6-(Hydroxymethyl)-7,8-dihydropterin. 7,8-Dihydroneopterin <=> Glycolaldehyde + 6-(Hydroxymethyl)-7,8-dihydropterin (R03504, EC 4.1.2.25). Catalysed by 7,8-dihydroneopterin aldolase/epimerase/oxygenase: folB (Back2_20730).
  6-(Hydroxymethyl)-7,8-dihydropterin => Dihydropteroate. 6-(Hydroxymethyl)-7,8-dihydropterin + 4-Aminobenzoate <=> Dihydropteroate + H2O (R03066, EC 2.5.1.15). Catalysed by dihydropteroate synthase: Back2_13450, folP (Back2_20720).
  6-Hydroxymethyl-7,8-dihydropterin diphosphate => Dihydropteroate. 6-Hydroxymethyl-7,8-dihydropterin diphosphate + 4-Aminobenzoate <=> Diphosphate + Dihydropteroate (R03067, EC 2.5.1.15). Catalysed by dihydropteroate synthase: Back2_13450, folP.
  Dihydropteroate => Dihydrofolate. ATP + Dihydropteroate + L-Glutamate <=> ADP + Orthophosphate + Dihydrofolate (R02237, EC 6.3.2.12, 6.3.2.17). Catalysed by dihydrofolate synthase / folylpolyglutamate synthase: Back2_23600.
  D-Glucose 1-phosphate => UDP-glucose. UTP + D-Glucose 1-phosphate <=> Diphosphate + UDP-glucose (R00289, EC 2.7.7.9). Catalysed by UTP--glucose-1-phosphate uridylyltransferase: Back2_11840.
  UDP-glucose => UDP-glucuronate. UDP-glucose + H2O + 2 NAD+ <=> UDP-glucuronate + 2 NADH + 2 H+ (R00286, EC 1.1.1.22). Catalysed by UDPglucose 6-dehydrogenase: Back2_13630.
  2-Oxo-3-hydroxy-4-phosphobutanoate <=> O-Phospho-4-hydroxy-L-threonine. O-Phospho-4-hydroxy-L-threonine + 2-Oxoglutarate <=> 2-Oxo-3-hydroxy-4-phosphobutanoate + L-Glutamate (R05085, EC 2.6.1.52). Catalysed by phosphoserine aminotransferase: serC (Back2_12300).
  Pyridoxine phosphate => Pyridoxal phosphate. Pyridoxine phosphate + Oxygen <=> Hydrogen peroxide + Pyridoxal phosphate (R00278, EC 1.4.3.5). Catalysed by pyridoxamine 5'-phosphate oxidase: pdxH (Back2_12250).
  8-Amino-7-(carboxyamino)nonanoate => Dethiobiotin. 8-Amino-7-(carboxyamino)nonanoate + ATP <=> Dethiobiotin + ADP + Orthophosphate (R12934, EC 6.3.3.3). Catalysed by dethiobiotin synthetase: bioD.
  D-Ribose 5-phosphate + D-Glyceraldehyde 3-phosphate + L-Glutamine => Pyridoxal phosphate. D-Ribose 5-phosphate + D-Glyceraldehyde 3-phosphate + L-Glutamine <=> Pyridoxal phosphate + L-Glutamate + 3 H2O + Orthophosphate (R10089, EC 4.3.3.6). Catalysed by pyridoxal 5'-phosphate synthase pdxS subunit: pdxS (Back2_06260); pyridoxal 5'-phosphate synthase pdxT subunit: pdxT (Back2_06250).
  Chorismate => 4-Amino-4-deoxychorismate. Chorismate + L-Glutamine <=> 4-Amino-4-deoxychorismate + L-Glutamate (R01716, EC 2.6.1.85). Catalysed by para-aminobenzoate synthetase: Back2_19330.
  Heme => Heme O. Heme + H2O + trans,trans-Farnesyl diphosphate <=> Heme O + Diphosphate (R07411, EC 2.5.1.141). Catalysed by heme o synthase: ctaB (Back2_01630).
  Heme O => Heme A. Heme O + H2O + 2 Acceptor <=> Heme A + 2 Reduced acceptor (R07412, EC 1.17.99.9). Catalysed by heme a synthase: Back2_01660.
  GTP => 7,8-Dihydroneopterin 3'-triphosphate. GTP + H2O <=> 7,8-Dihydroneopterin 3'-triphosphate + Formate (R00424, EC 3.5.4.16). Catalysed by GTP cyclohydrolase IA: folE (Back2_20710).
  NAD+ => NADP+. ATP + NAD+ <=> ADP + NADP+ (R00104, EC 2.7.1.23). Catalysed by NAD+ kinase: nadK2 (Back2_03440).
  Tetrahydrofolate <=> THF-L-glutamate. ATP + Tetrahydrofolate + L-Glutamate <=> ADP + Orthophosphate + THF-L-glutamate (R00942, EC 6.3.2.17). Catalysed by dihydrofolate synthase / folylpolyglutamate synthase: Back2_23600.
  Enzyme N6-(dihydrolipoyl)lysine <=> Enzyme N6-(lipoyl)lysine. Enzyme N6-(dihydrolipoyl)lysine + NAD+ <=> Enzyme N6-(lipoyl)lysine + NADH + H+ (R07618, EC 1.8.1.4). Catalysed by dihydrolipoyl dehydrogenase: lpdA (Back2_08950).
  L-Methionine => S-Adenosyl-L-methionine. Orthophosphate + Diphosphate + S-Adenosyl-L-methionine <=> ATP + L-Methionine + H2O (R00177, EC 2.5.1.6). Catalysed by S-adenosylmethionine synthetase: metK (Back2_05670).
  Cob(I)alamin => Cobamide coenzyme. ATP + Cob(I)alamin <=> Triphosphate + Cobamide coenzyme (R01492, EC 2.5.1.17). Catalysed by cob(I)alamin adenosyltransferase: Back2_04510; cob(I)alamin adenosyltransferase: cobO.
  3-(4-Hydroxyphenyl)pyruvate => Homogentisate. 3-(4-Hydroxyphenyl)pyruvate + Oxygen <=> Homogentisate + CO2 (R02521, EC 1.13.11.27). Catalysed by 4-hydroxyphenylpyruvate dioxygenase: Back2_28460.
  L-Cysteine => [Enzyme]-S-sulfanylcysteine. [Enzyme]-cysteine + L-Cysteine <=> [Enzyme]-S-sulfanylcysteine + L-Alanine (R07460, EC 2.8.1.7). Catalysed by cysteine desulfurase: iscS (Back2_23840), Back2_25610.
  Octanoic acid => [Lipoyl-carrier protein E2]-N6-octanoyl-L-lysine. ATP + Octanoic acid + Lipoyl-carrier protein E2 <=> [Lipoyl-carrier protein E2]-N6-octanoyl-L-lysine + AMP + Diphosphate (R12429, EC 6.3.1.20). Catalysed by lipoate---protein ligase: Back2_21630.
  THF-polyglutamate <=> THF-polyglutamate. ATP + THF-polyglutamate(n) + L-Glutamate <=> ADP + Orthophosphate + THF-polyglutamate(n+1) (R04241, EC 6.3.2.17). Catalysed by dihydrofolate synthase / folylpolyglutamate synthase: Back2_23600.

[Other genes on the map]
  Back2_20740: 2-amino-4-hydroxy-6-hydroxymethyldihydropteridine diphosphokinase [K00950; EC 2.7.6.3]

[Modules complete in this genome]
  Adenine ribonucleotide biosynthesis, IMP => ADP,ATP (M00049)
  Pyrimidine ribonucleotide biosynthesis, UMP => UDP/UTP,CDP/CTP (M00052)
  NAD biosynthesis, aspartate => quinolinate => NAD (M00115)
  Coenzyme A biosynthesis, pantothenate => CoA (M00120)
  Cobalamin biosynthesis, cobyrinate a,c-diamide => cobalamin (M00122)
  Biotin biosynthesis, pimeloyl-ACP/CoA => biotin (M00123)
  Siroheme biosynthesis, glutamyl-tRNA => siroheme (M00846)
  Lipoic acid biosynthesis, plants and bacteria, octanoyl-ACP => dihydrolipoyl-E2/H (M00881)
  Heme biosynthesis, bacteria, glutamyl-tRNA => coproporphyrin III => heme (M00926)
  Pyridoxal phosphate biosynthesis, R5P + glyceraldehyde-3P + glutamine => pyridoxal-P (M00916)
